# Glycerophospholipid metabolism - Bacillus sp. Man122
KEGG pathway bacm00564
Organism: Bacillus sp. Man122 (Prokaryotes > Bacteria > Bacilli > Bacillus)
Genes are placed on KEGG's reference pathway by orthology. The organism may not use every step.
Only part of this genome's gene assignments is listed here.
Class: Metabolism > Lipid metabolism

[Reactions]
* sn-Glycerol 3-phosphate <=> Glycerone phosphate. sn-Glycerol 3-phosphate + NAD+ <=> Glycerone phosphate + NADH + H+ (R00842, EC 1.1.1.94). Catalysed by glycerol-3-phosphate dehydrogenase (NAD(P)+): gpsA (MAK48_11580).
* Glycerone phosphate => sn-Glycerol 1-phosphate. sn-Glycerol 1-phosphate + NAD+ <=> Glycerone phosphate + NADH + H+ (R05679, EC 1.1.1.261). Catalysed by glycerol-1-phosphate dehydrogenase [NAD(P)+]: egsA (MAK48_14735).
* Heptaprenylglycerol => Diacetylheptaprenylglycerol. Heptaprenylglycerol + 2 Acetyl-CoA <=> Diacetylheptaprenylglycerol + 2 CoA (R12701, EC 2.3.1.-). Catalysed by heptaprenylglycerol acetyltransferase: hprF (MAK48_18035).
* Glycerone phosphate => sn-Glycerol 1-phosphate. sn-Glycerol 1-phosphate + NADP+ <=> Glycerone phosphate + NADPH + H+ (R05680, EC 1.1.1.261). Catalysed by glycerol-1-phosphate dehydrogenase [NAD(P)+]: egsA.
* sn-Glycerol 3-phosphate <=> Glycerone phosphate. sn-Glycerol 3-phosphate + NADP+ <=> Glycerone phosphate + NADPH + H+ (R00844, EC 1.1.1.94). Catalysed by glycerol-3-phosphate dehydrogenase (NAD(P)+): gpsA.
* sn-Glycerol 3-phosphate <=> Glycerone phosphate. sn-Glycerol 3-phosphate + FAD <=> Glycerone phosphate + FADH2 (R00848, EC 1.1.5.3). Catalysed by glycerol-3-phosphate dehydrogenase: glpD (MAK48_05105).
* CDP-diacylglycerol => Phosphatidylglycerophosphate. CDP-diacylglycerol + sn-Glycerol 3-phosphate <=> CMP + Phosphatidylglycerophosphate (R01801, EC 2.7.8.5). Catalysed by CDP-diacylglycerol---glycerol-3-phosphate 3-phosphatidyltransferase: pgsA (MAK48_09100).
* Phosphatidylglycerol => Cardiolipin. 2 Phosphatidylglycerol <=> Cardiolipin + Glycerol (R07390, EC 2.7.8.-). Catalysed by cardiolipin synthase A/B: cls (MAK48_18890), cls (MAK48_19210), cls (MAK48_19235).

[Other genes on the map]
* ytpA (MAK48_15610): lysophospholipase [K01048; EC 3.1.1.5]
